Pathway: Biosynthesis of amino acids - Fusarium verticillioides
KEGG pathway fvr01230
Organism: Fusarium verticillioides (Eukaryotes > Fungi > Ascomycetes > Sordariomycetes)
Genes are placed on KEGG's reference pathway by orthology. The organism may not use every step.
Class: Pathway map

Valine/isoleucine biosynthesis, pyruvate => valine / 2-oxobutanoate => isoleucine (module M00019, complete in this genome)
1) Pyruvate => (S)-2-Acetolactate. (S)-2-Acetolactate + CO2 <=> 2 Pyruvate (R00226, EC 2.2.1.6). Catalysed by acetolactate synthase I/II/III large subunit: FVEG_10267; acetolactate synthase I/III small subunit: FVEG_04952.
2) (S)-2-Acetolactate <=> 3-Hydroxy-3-methyl-2-oxobutanoic acid (R05071, EC 1.1.1.86). Catalysed by ketol-acid reductoisomerase: FVEG_02841.
3) 3-Hydroxy-3-methyl-2-oxobutanoic acid => (R)-2,3-Dihydroxy-3-methylbutanoate. (R)-2,3-Dihydroxy-3-methylbutanoate + NADP+ <=> 3-Hydroxy-3-methyl-2-oxobutanoic acid + NADPH + H+ (R04440, EC 1.1.1.86). Catalysed by ketol-acid reductoisomerase: FVEG_02841.
  Alternative to steps 2-3: (S)-2-Acetolactate => (R)-2,3-Dihydroxy-3-methylbutanoate. (R)-2,3-Dihydroxy-3-methylbutanoate + NADP+ <=> (S)-2-Acetolactate + NADPH + H+ (R04439, EC 1.1.1.86). Catalysed by ketol-acid reductoisomerase: FVEG_02841.
4) (R)-2,3-Dihydroxy-3-methylbutanoate => 3-Methyl-2-oxobutanoic acid. (R)-2,3-Dihydroxy-3-methylbutanoate <=> 3-Methyl-2-oxobutanoic acid + H2O (R04441, EC 4.2.1.9). Catalysed by dihydroxy-acid dehydratase: FVEG_07515, FVEG_08982.
5) 3-Methyl-2-oxobutanoic acid <=> L-Valine. L-Valine + 2-Oxoglutarate <=> 3-Methyl-2-oxobutanoic acid + L-Glutamate (R01214, EC 2.6.1.42). Catalysed by branched-chain amino acid aminotransferase: FVEG_00090, FVEG_04061, FVEG_05974, FVEG_10560, FVEG_11096.
6) New starting compound: 2-Oxobutanoate => (S)-2-Aceto-2-hydroxybutanoate. Pyruvate + 2-Oxobutanoate <=> (S)-2-Aceto-2-hydroxybutanoate + CO2 (R08648, EC 2.2.1.6). Catalysed by acetolactate synthase I/II/III large subunit: FVEG_10267; acetolactate synthase I/III small subunit: FVEG_04952.
7) (S)-2-Aceto-2-hydroxybutanoate <=> (R)-3-Hydroxy-3-methyl-2-oxopentanoate (R05069, EC 1.1.1.86). Catalysed by ketol-acid reductoisomerase: FVEG_02841.
8) (R)-3-Hydroxy-3-methyl-2-oxopentanoate => (R)-2,3-Dihydroxy-3-methylpentanoate. (R)-2,3-Dihydroxy-3-methylpentanoate + NADP+ <=> (R)-3-Hydroxy-3-methyl-2-oxopentanoate + NADPH + H+ (R05068, EC 1.1.1.86). Catalysed by ketol-acid reductoisomerase: FVEG_02841.
9) (R)-2,3-Dihydroxy-3-methylpentanoate => (S)-3-Methyl-2-oxopentanoic acid. (R)-2,3-Dihydroxy-3-methylpentanoate <=> (S)-3-Methyl-2-oxopentanoic acid + H2O (R05070, EC 4.2.1.9). Catalysed by dihydroxy-acid dehydratase: FVEG_07515, FVEG_08982.
10) (S)-3-Methyl-2-oxopentanoic acid <=> L-Isoleucine. L-Isoleucine + 2-Oxoglutarate <=> (S)-3-Methyl-2-oxopentanoic acid + L-Glutamate (R02199, EC 2.6.1.42). Catalysed by branched-chain amino acid aminotransferase: FVEG_00090, FVEG_04061, FVEG_05974, FVEG_10560, FVEG_11096.

Methionine biosynthesis, aspartate => homoserine => methionine (module M00017, complete in this genome)
1) L-Aspartate => 4-Phospho-L-aspartate. ATP + L-Aspartate <=> ADP + 4-Phospho-L-aspartate (R00480, EC 2.7.2.4). Catalysed by aspartate kinase: FVEG_07836, FVEG_12521.
2) 4-Phospho-L-aspartate => L-Aspartate 4-semialdehyde. L-Aspartate 4-semialdehyde + Orthophosphate + NADP+ <=> 4-Phospho-L-aspartate + NADPH + H+ (R02291, EC 1.2.1.11). Catalysed by aspartate-semialdehyde dehydrogenase: FVEG_02169.
3) L-Aspartate 4-semialdehyde => L-Homoserine. L-Homoserine + NAD+ <=> L-Aspartate 4-semialdehyde + NADH + H+ (R01773, EC 1.1.1.3). Catalysed by homoserine dehydrogenase: FVEG_03824. Alternatively: L-Homoserine + NADP+ <=> L-Aspartate 4-semialdehyde + NADPH + H+ (R01775, EC 1.1.1.3). Catalysed by homoserine dehydrogenase: FVEG_03824.
4) L-Homoserine => O-Succinyl-L-homoserine. Succinyl-CoA + L-Homoserine <=> CoA + O-Succinyl-L-homoserine (R01777, EC 2.3.1.46). Catalysed by homoserine O-acetyltransferase/O-succinyltransferase: FVEG_06826, FVEG_12519.
5) O-Succinyl-L-homoserine => L-Cystathionine. O-Succinyl-L-homoserine + L-Cysteine <=> L-Cystathionine + Succinate (R03260, EC 2.5.1.48). Catalysed by cystathionine gamma-synthase: FVEG_00960, FVEG_05093.
6) From the product of step 3: L-Homoserine => O-Phospho-L-homoserine. ATP + L-Homoserine <=> ADP + O-Phospho-L-homoserine (R01771, EC 2.7.1.39). Catalysed by homoserine kinase: FVEG_03006.
7) O-Phospho-L-homoserine => L-Cystathionine. Reaction R13363. No gene is listed for this step.
8) L-Cystathionine => L-Homocysteine. L-Cystathionine + H2O <=> L-Homocysteine + Ammonia + Pyruvate (R01286, EC 4.4.1.13). Catalysed by cysteine-S-conjugate beta-lyase: FVEG_07318.
9) L-Homocysteine => L-Methionine. 5-Methyltetrahydropteroyltri-L-glutamate + L-Homocysteine <=> Tetrahydropteroyltri-L-glutamate + L-Methionine (R04405, EC 2.1.1.14). Catalysed by 5-methyltetrahydropteroyltriglutamate--homocysteine methyltransferase: FVEG_11500.

Histidine biosynthesis, PRPP => histidine (module M00026, complete in this genome)
1) 5-Phospho-alpha-D-ribose 1-diphosphate => 1-(5-Phospho-D-ribosyl)-ATP. 1-(5-Phospho-D-ribosyl)-ATP + Diphosphate <=> ATP + 5-Phospho-alpha-D-ribose 1-diphosphate (R01071, EC 2.4.2.17). Catalysed by ATP phosphoribosyltransferase: FVEG_01500.
2) 1-(5-Phospho-D-ribosyl)-ATP => Phosphoribosyl-AMP. 1-(5-Phospho-D-ribosyl)-ATP + H2O <=> Phosphoribosyl-AMP + Diphosphate (R04035, EC 3.6.1.31). Catalysed by phosphoribosyl-ATP pyrophosphohydrolase / phosphoribosyl-AMP cyclohydrolase / histidinol dehydrogenase: FVEG_00622.
3) Phosphoribosyl-AMP => 5-(5-Phospho-D-ribosylaminoformimino)-1-(5-phosphoribosyl)-imidazole-4-carboxamide. Phosphoribosyl-AMP + H2O <=> 5-(5-Phospho-D-ribosylaminoformimino)-1-(5-phosphoribosyl)-imidazole-4-carboxamide (R04037, EC 3.5.4.19). Catalysed by phosphoribosyl-ATP pyrophosphohydrolase / phosphoribosyl-AMP cyclohydrolase / histidinol dehydrogenase: FVEG_00622.
4) 5-(5-Phospho-D-ribosylaminoformimino)-1-(5-phosphoribosyl)-imidazole-4-carboxamide <=> N-(5'-Phospho-D-1'-ribulosylformimino)-5-amino-1-(5''-phospho-D-ribosyl)-4-imidazolecarboxamide (R04640, EC 5.3.1.16). Catalysed by phosphoribosylformimino-5-aminoimidazole carboxamide ribotide isomerase: FVEG_05262.
5) N-(5'-Phospho-D-1'-ribulosylformimino)-5-amino-1-(5''-phospho-D-ribosyl)-4-imidazolecarboxamide => D-erythro-1-(Imidazol-4-yl)glycerol 3-phosphate. N-(5'-Phospho-D-1'-ribulosylformimino)-5-amino-1-(5''-phospho-D-ribosyl)-4-imidazolecarboxamide + L-Glutamine <=> D-erythro-1-(Imidazol-4-yl)glycerol 3-phosphate + 1-(5'-Phosphoribosyl)-5-amino-4-imidazolecarboxamide + L-Glutamate (R04558, EC 4.3.2.10). Catalysed by imidazole glycerol-phosphate synthase: FVEG_02795.
6) D-erythro-1-(Imidazol-4-yl)glycerol 3-phosphate => 3-(Imidazol-4-yl)-2-oxopropyl phosphate. D-erythro-1-(Imidazol-4-yl)glycerol 3-phosphate <=> 3-(Imidazol-4-yl)-2-oxopropyl phosphate + H2O (R03457, EC 4.2.1.19). Catalysed by imidazoleglycerol-phosphate dehydratase: FVEG_04727.
7) 3-(Imidazol-4-yl)-2-oxopropyl phosphate => L-Histidinol phosphate. L-Histidinol phosphate + 2-Oxoglutarate <=> 3-(Imidazol-4-yl)-2-oxopropyl phosphate + L-Glutamate (R03243, EC 2.6.1.9). Catalysed by histidinol-phosphate aminotransferase: FVEG_04205.
8) L-Histidinol phosphate => L-Histidinol. L-Histidinol phosphate + H2O <=> L-Histidinol + Orthophosphate (R03013, EC 3.1.3.15). Catalysed by histidinol-phosphatase (PHP family): FVEG_06851.
9) L-Histidinol => L-Histidinal. L-Histidinol + NAD+ <=> L-Histidinal + NADH + H+ (R03012, EC 1.1.1.23). Catalysed by phosphoribosyl-ATP pyrophosphohydrolase / phosphoribosyl-AMP cyclohydrolase / histidinol dehydrogenase: FVEG_00622.
10) L-Histidinal => L-Histidine. L-Histidinal + H2O + NAD+ <=> L-Histidine + NADH + H+ (R01163, EC 1.1.1.23). Catalysed by phosphoribosyl-ATP pyrophosphohydrolase / phosphoribosyl-AMP cyclohydrolase / histidinol dehydrogenase: FVEG_00622.

Shikimate pathway, phosphoenolpyruvate + erythrose-4P => chorismate (module M00022, complete in this genome)
1) Phosphoenolpyruvate + D-Erythrose 4-phosphate => 2-Dehydro-3-deoxy-D-arabino-heptonate 7-phosphate. Phosphoenolpyruvate + D-Erythrose 4-phosphate + H2O <=> 2-Dehydro-3-deoxy-D-arabino-heptonate 7-phosphate + Orthophosphate (R01826, EC 2.5.1.54). Catalysed by 3-deoxy-7-phosphoheptulonate synthase: FVEG_00936, FVEG_02354, FVEG_09587, FVEG_10508.
2) 2-Dehydro-3-deoxy-D-arabino-heptonate 7-phosphate => 3-Dehydroquinate. 2-Dehydro-3-deoxy-D-arabino-heptonate 7-phosphate <=> 3-Dehydroquinate + Orthophosphate (R03083, EC 4.2.3.4). Catalysed by 3-dehydroquinate synthase: FVEG_12691; pentafunctional AROM polypeptide: FVEG_11377.
3) 3-Dehydroquinate => 3-Dehydroshikimate. 3-Dehydroquinate <=> 3-Dehydroshikimate + H2O (R03084, EC 4.2.1.10). Catalysed by 3-dehydroquinate dehydratase I: FVEG_02753; pentafunctional AROM polypeptide: FVEG_11377.
4) 3-Dehydroshikimate => Shikimate. Shikimate + NADP+ <=> 3-Dehydroshikimate + NADPH + H+ (R02413, EC 1.1.1.25). Catalysed by pentafunctional AROM polypeptide: FVEG_11377.
5) Shikimate => Shikimate 3-phosphate. ATP + Shikimate <=> ADP + Shikimate 3-phosphate (R02412, EC 2.7.1.71). Catalysed by pentafunctional AROM polypeptide: FVEG_11377.
6) Shikimate 3-phosphate => 5-O-(1-Carboxyvinyl)-3-phosphoshikimate. Phosphoenolpyruvate + Shikimate 3-phosphate <=> Orthophosphate + 5-O-(1-Carboxyvinyl)-3-phosphoshikimate (R03460, EC 2.5.1.19). Catalysed by pentafunctional AROM polypeptide: FVEG_11377.
7) 5-O-(1-Carboxyvinyl)-3-phosphoshikimate => Chorismate. 5-O-(1-Carboxyvinyl)-3-phosphoshikimate <=> Chorismate + Orthophosphate (R01714, EC 4.2.3.5). Catalysed by chorismate synthase: FVEG_09741.

Lysine biosynthesis, AAA pathway, 2-oxoglutarate => 2-aminoadipate => lysine (module M00030, complete in this genome)
1) 2-Oxoglutarate + Acetyl-CoA => (R)-2-Hydroxybutane-1,2,4-tricarboxylate. Acetyl-CoA + H2O + 2-Oxoglutarate <=> (R)-2-Hydroxybutane-1,2,4-tricarboxylate + CoA (R00271, EC 2.3.3.14). Catalysed by homocitrate synthase: FVEG_00366, FVEG_08487, FVEG_11679.
2) (R)-2-Hydroxybutane-1,2,4-tricarboxylate => (Z)-But-1-ene-1,2,4-tricarboxylate. (R)-2-Hydroxybutane-1,2,4-tricarboxylate <=> (Z)-But-1-ene-1,2,4-tricarboxylate + H2O (R03444, EC 4.2.1.-). Catalysed by homoaconitase: FVEG_02928.
3) (Z)-But-1-ene-1,2,4-tricarboxylate => Homoisocitrate. Homoisocitrate <=> (Z)-But-1-ene-1,2,4-tricarboxylate + H2O (R04371, EC 4.2.1.36). Catalysed by homoaconitate hydratase: FVEG_11644.
4) Homoisocitrate => 2-Oxoadipate. Homoisocitrate + NAD+ <=> 2-Oxoadipate + CO2 + NADH + H+ (R01934, EC 1.1.1.87). Catalysed by homoisocitrate dehydrogenase: FVEG_09468.
5) 2-Oxoadipate <=> L-2-Aminoadipate. L-2-Aminoadipate + 2-Oxoglutarate <=> 2-Oxoadipate + L-Glutamate (R01939, EC 2.6.1.39). Catalysed by aromatic amino acid aminotransferase I / 2-aminoadipate transaminase: FVEG_01416, FVEG_03489.
6) L-2-Aminoadipate => L-2-Aminoadipate adenylate. L-2-Aminoadipate + ATP <=> L-2-Aminoadipate adenylate + Diphosphate (R03098, EC 1.2.1.95). Catalysed by L-2-aminoadipate reductase: FVEG_08245.
7) L-2-Aminoadipate adenylate => alpha-Aminoadipoyl-S-acyl enzyme. L-2-Aminoadipate adenylate + Holo-Lys2 <=> alpha-Aminoadipoyl-S-acyl enzyme + AMP (R04863, EC 1.2.1.95). Catalysed by L-2-aminoadipate reductase: FVEG_08245.
8) alpha-Aminoadipoyl-S-acyl enzyme => L-2-Aminoadipate 6-semialdehyde. alpha-Aminoadipoyl-S-acyl enzyme + NADPH + H+ <=> L-2-Aminoadipate 6-semialdehyde + Holo-Lys2 + NADP+ (R04390, EC 1.2.1.95). Catalysed by L-2-aminoadipate reductase: FVEG_08245.
9) L-2-Aminoadipate 6-semialdehyde => N6-(L-1,3-Dicarboxypropyl)-L-lysine. N6-(L-1,3-Dicarboxypropyl)-L-lysine + NADP+ + H2O <=> L-Glutamate + L-2-Aminoadipate 6-semialdehyde + NADPH + H+ (R02315, EC 1.5.1.10). Catalysed by saccharopine dehydrogenase (NADP+, L-glutamate forming): FVEG_00801.
10) N6-(L-1,3-Dicarboxypropyl)-L-lysine => L-Lysine. N6-(L-1,3-Dicarboxypropyl)-L-lysine + NAD+ + H2O <=> L-Lysine + 2-Oxoglutarate + NADH + H+ (R00715, EC 1.5.1.7). Catalysed by saccharopine dehydrogenase (NAD+, L-lysine forming): FVEG_11605, FVEG_16154.

Tryptophan biosynthesis, chorismate => tryptophan (module M00023, complete in this genome)
1) Chorismate => Anthranilate. Chorismate + Ammonia <=> Anthranilate + Pyruvate + H2O (R00985, EC 4.1.3.27). Catalysed by anthranilate synthase component I: FVEG_05622; anthranilate synthase / indole-3-glycerol phosphate synthase / phosphoribosylanthranilate isomerase: FVEG_06956. Alternatively: Chorismate + L-Glutamine <=> Anthranilate + Pyruvate + L-Glutamate (R00986, EC 4.1.3.27). Catalysed by anthranilate synthase component I: FVEG_05622; anthranilate synthase / indole-3-glycerol phosphate synthase / phosphoribosylanthranilate isomerase: FVEG_06956.
2) Anthranilate => N-(5-Phospho-D-ribosyl)anthranilate. N-(5-Phospho-D-ribosyl)anthranilate + Diphosphate <=> Anthranilate + 5-Phospho-alpha-D-ribose 1-diphosphate (R01073, EC 2.4.2.18). Catalysed by anthranilate phosphoribosyltransferase: FVEG_01061.
3) N-(5-Phospho-D-ribosyl)anthranilate <=> 1-(2-Carboxyphenylamino)-1-deoxy-D-ribulose 5-phosphate (R03509, EC 5.3.1.24). Catalysed by anthranilate synthase / indole-3-glycerol phosphate synthase / phosphoribosylanthranilate isomerase: FVEG_06956.
4) 1-(2-Carboxyphenylamino)-1-deoxy-D-ribulose 5-phosphate => Indoleglycerol phosphate. 1-(2-Carboxyphenylamino)-1-deoxy-D-ribulose 5-phosphate <=> Indoleglycerol phosphate + CO2 + H2O (R03508, EC 4.1.1.48). Catalysed by anthranilate synthase / indole-3-glycerol phosphate synthase / phosphoribosylanthranilate isomerase: FVEG_06956.
5) Indoleglycerol phosphate => L-Tryptophan. L-Serine + Indoleglycerol phosphate <=> L-Tryptophan + D-Glyceraldehyde 3-phosphate + H2O (R02722, EC 4.2.1.20). Catalysed by tryptophan synthase: FVEG_11404; tryptophan synthase beta chain: FVEG_13904.

Glycolysis, core module involving three-carbon compounds (module M00002, complete in this genome)
1) Glycerone phosphate <=> D-Glyceraldehyde 3-phosphate. D-Glyceraldehyde 3-phosphate <=> Glycerone phosphate (R01015, EC 5.3.1.1). Catalysed by triosephosphate isomerase (TIM): FVEG_05405.
2) D-Glyceraldehyde 3-phosphate <=> 3-Phospho-D-glyceroyl phosphate. D-Glyceraldehyde 3-phosphate + Orthophosphate + NAD+ <=> 3-Phospho-D-glyceroyl phosphate + NADH + H+ (R01061, EC 1.2.1.12). Catalysed by glyceraldehyde 3-phosphate dehydrogenase (phosphorylating): FVEG_04927.
3) 3-Phospho-D-glyceroyl phosphate <=> 3-Phospho-D-glycerate. ATP + 3-Phospho-D-glycerate <=> ADP + 3-Phospho-D-glyceroyl phosphate (R01512, EC 2.7.2.3). Catalysed by phosphoglycerate kinase: FVEG_10153.
4) 3-Phospho-D-glycerate <=> 2-Phospho-D-glycerate. 2-Phospho-D-glycerate <=> 3-Phospho-D-glycerate (R01518, EC 5.4.2.11, 5.4.2.12). Catalysed by 2,3-bisphosphoglycerate-dependent phosphoglycerate mutase: FVEG_05781; 2,3-bisphosphoglycerate-independent phosphoglycerate mutase: FVEG_04687.
5) 2-Phospho-D-glycerate <=> Phosphoenolpyruvate. 2-Phospho-D-glycerate <=> Phosphoenolpyruvate + H2O (R00658, EC 4.2.1.11). Catalysed by enolase 1/2/3: FVEG_01481.
6) Phosphoenolpyruvate => Pyruvate. ATP + Pyruvate <=> ADP + Phosphoenolpyruvate (R00200, EC 2.7.1.40). Catalysed by pyruvate kinase: FVEG_12776.

Pentose phosphate pathway, non-oxidative phase, fructose-6P => ribose-5P (module M00007, complete in this genome)
1) D-Fructose 6-phosphate + D-Glyceraldehyde 3-phosphate <=> D-Erythrose 4-phosphate + D-Xylulose 5-phosphate (R01067, EC 2.2.1.1). Catalysed by transketolase: FVEG_02780.
2) D-Erythrose 4-phosphate + D-Fructose 6-phosphate <=> Sedoheptulose 7-phosphate + D-Glyceraldehyde 3-phosphate. Sedoheptulose 7-phosphate + D-Glyceraldehyde 3-phosphate <=> D-Erythrose 4-phosphate + D-Fructose 6-phosphate (R08575, EC 2.2.1.2). Catalysed by transaldolase: FVEG_01938, FVEG_08361, FVEG_11919, FVEG_16399.
3) Sedoheptulose 7-phosphate + D-Glyceraldehyde 3-phosphate <=> D-Ribose 5-phosphate + D-Xylulose 5-phosphate (R01641, EC 2.2.1.1). Catalysed by transketolase: FVEG_02780.
4) D-Xylulose 5-phosphate <=> D-Ribulose 5-phosphate. D-Ribulose 5-phosphate <=> D-Xylulose 5-phosphate (R01529, EC 5.1.3.1). Catalysed by ribulose-phosphate 3-epimerase: FVEG_01153.
5) D-Ribulose 5-phosphate <=> D-Ribose 5-phosphate. D-Ribose 5-phosphate <=> D-Ribulose 5-phosphate (R01056, EC 5.3.1.6). Catalysed by ribose 5-phosphate isomerase A: FVEG_09094.

Citrate cycle, first carbon oxidation, oxaloacetate => 2-oxoglutarate (module M00010, complete in this genome)
1) Oxaloacetate + Acetyl-CoA => Citrate. Citrate + CoA <=> Acetyl-CoA + H2O + Oxaloacetate (R00351, EC 2.3.3.1). Catalysed by citrate synthase: FVEG_09500, FVEG_13556.
2) Citrate => Isocitrate. Citrate <=> cis-Aconitate + H2O (R01325, EC 4.2.1.3). Catalysed by aconitate hydratase: FVEG_12152, FVEG_12271. Then: Isocitrate <=> cis-Aconitate + H2O (R01900, EC 4.2.1.3). Catalysed by aconitate hydratase: FVEG_12152, FVEG_12271. Alternatively: Citrate <=> Isocitrate (R01324, EC 4.2.1.3). Catalysed by aconitate hydratase: FVEG_12152, FVEG_12271.
3) Isocitrate => 2-Oxoglutarate. Isocitrate + NADP+ <=> Oxalosuccinate + NADPH + H+ (R01899, EC 1.1.1.42). Catalysed by isocitrate dehydrogenase: FVEG_03078. Then: Oxalosuccinate <=> 2-Oxoglutarate + CO2 (R00268, EC 1.1.1.42). Catalysed by isocitrate dehydrogenase: FVEG_03078. Alternatively: Isocitrate + NADP+ <=> 2-Oxoglutarate + CO2 + NADPH + H+ (R00267, EC 1.1.1.42). Catalysed by isocitrate dehydrogenase: FVEG_03078. Alternatively: Isocitrate + NAD+ <=> 2-Oxoglutarate + CO2 + NADH + H+ (R00709, EC 1.1.1.41). Catalysed by isocitrate dehydrogenase (NAD+): FVEG_04134, FVEG_05911.

Serine biosynthesis, glycerate-3P => serine (module M00020, complete in this genome)
1) 3-Phospho-D-glycerate <=> 3-Phosphonooxypyruvate. 3-Phospho-D-glycerate + NAD+ <=> 3-Phosphonooxypyruvate + NADH + H+ (R01513, EC 1.1.1.95). Catalysed by D-3-phosphoglycerate dehydrogenase / 2-oxoglutarate reductase: FVEG_04031, FVEG_07790.
2) 3-Phosphonooxypyruvate <=> O-Phospho-L-serine. O-Phospho-L-serine + 2-Oxoglutarate <=> 3-Phosphonooxypyruvate + L-Glutamate (R04173, EC 2.6.1.52). Catalysed by phosphoserine aminotransferase: FVEG_04880.
3) O-Phospho-L-serine => L-Serine. O-Phospho-L-serine + H2O <=> L-Serine + Orthophosphate (R00582, EC 3.1.3.3). Catalysed by phosphoserine phosphatase: FVEG_02203.

Phenylalanine biosynthesis, chorismate => phenylpyruvate => phenylalanine (module M00024, complete in this genome)
1) Chorismate <=> Prephenate (R01715, EC 5.4.99.5). Catalysed by chorismate mutase: FVEG_15416.
2) Prephenate => Phenylpyruvate. Prephenate <=> Phenylpyruvate + H2O + CO2 (R01373, EC 4.2.1.51). Catalysed by prephenate dehydratase: FVEG_07047.
3) Phenylpyruvate => L-Phenylalanine. L-Phenylalanine + 2-Oxoglutarate <=> Phenylpyruvate + L-Glutamate (R00694, EC 2.6.1.1, 2.6.1.5, 2.6.1.57, 2.6.1.9). Catalysed by histidinol-phosphate aminotransferase: FVEG_04205; aromatic amino acid aminotransferase I / 2-aminoadipate transaminase: FVEG_01416, FVEG_03489; aspartate aminotransferase, cytoplasmic: FVEG_06348, FVEG_12365; aspartate aminotransferase, mitochondrial: FVEG_11407.

Tyrosine biosynthesis, chorismate => HPP => tyrosine (module M00025, complete in this genome)
1) Chorismate => Prephenate. Reaction R01715 (FVEG_15416), as in step 1 of module M00024.
2) Prephenate => 3-(4-Hydroxyphenyl)pyruvate. Prephenate + NADP+ <=> 3-(4-Hydroxyphenyl)pyruvate + CO2 + NADPH + H+ (R01730, EC 1.3.1.13). Catalysed by prephenate dehydrogenase (NADP+): FVEG_16783.
3) 3-(4-Hydroxyphenyl)pyruvate => L-Tyrosine. L-Tyrosine + 2-Oxoglutarate <=> 3-(4-Hydroxyphenyl)pyruvate + L-Glutamate (R00734, EC 2.6.1.1, 2.6.1.5, 2.6.1.57, 2.6.1.9). Catalysed by histidinol-phosphate aminotransferase: FVEG_04205; aromatic amino acid aminotransferase I / 2-aminoadipate transaminase: FVEG_01416, FVEG_03489; aspartate aminotransferase, cytoplasmic: FVEG_06348, FVEG_12365; aspartate aminotransferase, mitochondrial: FVEG_11407.

Proline biosynthesis, glutamate => proline (module M00015, complete in this genome)
1) L-Glutamate => L-Glutamyl 5-phosphate. ATP + L-Glutamate <=> ADP + L-Glutamyl 5-phosphate (R00239, EC 2.7.2.11). Catalysed by glutamate 5-kinase: FVEG_08231.
2) L-Glutamyl 5-phosphate => L-Glutamate 5-semialdehyde. L-Glutamate 5-semialdehyde + Orthophosphate + NADP+ <=> L-Glutamyl 5-phosphate + NADPH + H+ (R03313, EC 1.2.1.41). Catalysed by glutamate-5-semialdehyde dehydrogenase: FVEG_02844.
3) L-Glutamate 5-semialdehyde => (S)-1-Pyrroline-5-carboxylate. L-Glutamate 5-semialdehyde <=> (S)-1-Pyrroline-5-carboxylate + H2O (R03314). Non-enzymatic.
4) (S)-1-Pyrroline-5-carboxylate => L-Proline. L-Proline + NADP+ <=> (S)-1-Pyrroline-5-carboxylate + NADPH + H+ (R01251, EC 1.5.1.2). Catalysed by pyrroline-5-carboxylate reductase: FVEG_05327, FVEG_10079, FVEG_10724.

Arginine biosynthesis, ornithine => arginine (module M00844, complete in this genome)
1) Carbamoyl phosphate + L-Ornithine => L-Citrulline. Carbamoyl phosphate + L-Ornithine <=> Orthophosphate + L-Citrulline (R01398, EC 2.1.3.3). Catalysed by ornithine carbamoyltransferase: FVEG_04951.
2) L-Citrulline + L-Aspartate => N-(L-Arginino)succinate. ATP + L-Citrulline + L-Aspartate <=> AMP + Diphosphate + N-(L-Arginino)succinate (R01954, EC 6.3.4.5). Catalysed by argininosuccinate synthase: FVEG_04732, FVEG_11230.
3) N-(L-Arginino)succinate => L-Arginine + Fumarate. N-(L-Arginino)succinate <=> Fumarate + L-Arginine (R01086, EC 4.3.2.1). Catalysed by argininosuccinate lyase: FVEG_04105, FVEG_08229.

Cysteine biosynthesis, homocysteine + serine => cysteine (module M00338, complete in this genome)
1) L-Serine + L-Homocysteine => L-Cystathionine. L-Serine + L-Homocysteine <=> L-Cystathionine + H2O (R01290, EC 4.2.1.22). Catalysed by cystathionine beta-synthase: FVEG_05602.
2) L-Cystathionine => L-Cysteine. L-Cystathionine + H2O <=> L-Cysteine + Ammonia + 2-Oxobutanoate (R01001, EC 4.4.1.1). Catalysed by cystathionine gamma-lyase: FVEG_01304.

Ornithine biosynthesis, glutamate => ornithine (module M00028, partly present)
1) L-Glutamate => N-Acetyl-L-glutamate. Acetyl-CoA + L-Glutamate <=> CoA + N-Acetyl-L-glutamate (R00259, EC 2.3.1.1). Catalysed by amino-acid N-acetyltransferase: FVEG_07306; glutamate N-acetyltransferase / amino-acid N-acetyltransferase: FVEG_04728.
2) N-Acetyl-L-glutamate => N-Acetyl-L-glutamate 5-phosphate. Reaction R02649. No gene is listed for this step.
3) N-Acetyl-L-glutamate 5-phosphate => N-Acetyl-L-glutamate 5-semialdehyde. Reaction R03443. No gene is listed for this step.
4) N-Acetyl-L-glutamate 5-semialdehyde => N-Acetylornithine. N-Acetylornithine + 2-Oxoglutarate <=> N-Acetyl-L-glutamate 5-semialdehyde + L-Glutamate (R02283, EC 2.6.1.11). Catalysed by acetylornithine aminotransferase: FVEG_09656.
5) N-Acetylornithine => L-Ornithine. N-Acetylornithine + H2O <=> Acetate + L-Ornithine (R00669, EC 3.5.1.16). Catalysed by acetylornithine deacetylase: FVEG_06027, FVEG_13685. Alternatively: N-Acetylornithine + L-Glutamate <=> L-Ornithine + N-Acetyl-L-glutamate (R02282, EC 2.3.1.35). Catalysed by glutamate N-acetyltransferase / amino-acid N-acetyltransferase: FVEG_04728.

Formaldehyde assimilation, ribulose monophosphate pathway (module M00345, partly present)
1) D-Ribulose 5-phosphate + Formaldehyde <=> D-arabino-Hex-3-ulose 6-phosphate. Reaction R05338. No gene is listed for this step.
2) D-arabino-Hex-3-ulose 6-phosphate <=> D-Fructose 6-phosphate. Reaction R05339. No gene is listed for this step.
3) D-Fructose 6-phosphate <=> D-Fructose 1,6-bisphosphate. ATP + D-Fructose 6-phosphate <=> ADP + D-Fructose 1,6-bisphosphate (R00756, EC 2.7.1.11). Catalysed by 6-phosphofructokinase 1: FVEG_04007.
4) D-Fructose 1,6-bisphosphate <=> D-Glyceraldehyde 3-phosphate. D-Fructose 1,6-bisphosphate <=> Glycerone phosphate + D-Glyceraldehyde 3-phosphate (R01068, EC 4.1.2.13). Catalysed by fructose-bisphosphate aldolase, class II: FVEG_07455, FVEG_08924.

Further reactions
  L-Aspartate 4-semialdehyde => (2S,4S)-4-Hydroxy-2,3,4,5-tetrahydrodipicolinate. L-Aspartate 4-semialdehyde + Pyruvate <=> (2S,4S)-4-Hydroxy-2,3,4,5-tetrahydrodipicolinate + H2O (R10147, EC 4.3.3.7). Catalysed by 4-hydroxy-tetrahydrodipicolinate synthase: FVEG_05936.
  N-Acetyl-L-citrulline => L-Citrulline. N-Acetyl-L-citrulline + H2O <=> Acetate + L-Citrulline (R09107, EC 3.5.1.16). Catalysed by acetylornithine deacetylase: FVEG_06027, FVEG_13685.
  L-Threonine => 2-Oxobutanoate. L-Threonine <=> 2-Oxobutanoate + Ammonia (R00996, EC 4.3.1.19). Catalysed by threonine dehydratase: FVEG_00354, FVEG_02842, FVEG_10537; L-serine/L-threonine ammonia-lyase: FVEG_08001.
  L-Methionine => S-Adenosyl-L-methionine. Orthophosphate + Diphosphate + S-Adenosyl-L-methionine <=> ATP + L-Methionine + H2O (R00177, EC 2.5.1.6). Catalysed by S-adenosylmethionine synthetase: FVEG_00882.
  L-Arginine => L-Ornithine + Urea. L-Arginine + H2O <=> L-Ornithine + Urea (R00551, EC 3.5.3.1). Catalysed by arginase: FVEG_09613, FVEG_11677.
  O-Phospho-L-homoserine => L-Threonine. O-Phospho-L-homoserine + H2O <=> L-Threonine + Orthophosphate (R01466, EC 4.2.3.1). Catalysed by threonine synthase: FVEG_05954.
  D-erythro-3-Methylmalate => 2-Oxobutanoate. 2-Oxobutanoate + CO2 + NADH + H+ <=> D-erythro-3-Methylmalate + NAD+ (R00994, EC 1.1.1.85). Catalysed by 3-isopropylmalate dehydrogenase: FVEG_04748, FVEG_10511.
  L-Arogenate => L-Phenylalanine. L-Arogenate <=> L-Phenylalanine + H2O + CO2 (R00691, EC 4.2.1.51). Catalysed by prephenate dehydratase: FVEG_07047.
  O-Acetyl-L-serine + Hydrogen sulfide => L-Cysteine. O-Acetyl-L-serine + Hydrogen sulfide <=> L-Cysteine + Acetate (R00897, EC 2.5.1.47). Catalysed by cysteine synthase: FVEG_00677, FVEG_05291; O-acetylhomoserine/O-acetylserine sulfhydrylase: FVEG_03153, FVEG_03158, FVEG_09495, FVEG_12529.
  D-Ribose 5-phosphate => 5-Phospho-alpha-D-ribose 1-diphosphate. ATP + D-Ribose 5-phosphate <=> AMP + 5-Phospho-alpha-D-ribose 1-diphosphate (R01049, EC 2.7.6.1). Catalysed by ribose-phosphate pyrophosphokinase: FVEG_03808, FVEG_10452, FVEG_11514.
  Pyruvate => Oxaloacetate. ATP + Pyruvate + HCO3- <=> ADP + Orthophosphate + Oxaloacetate (R00344, EC 6.4.1.1). Catalysed by pyruvate carboxylase: FVEG_16249.
  3-Methyl-2-oxobutanoic acid => alpha-Isopropylmalate. alpha-Isopropylmalate + CoA <=> Acetyl-CoA + 3-Methyl-2-oxobutanoic acid + H2O (R01213, EC 2.3.3.13). Catalysed by 2-isopropylmalate synthase: FVEG_05491.
  alpha-Isopropylmalate => (2R,3S)-3-Isopropylmalate. (2R,3S)-3-Isopropylmalate <=> alpha-Isopropylmalate (R10170, EC 4.2.1.33). Catalysed by 3-isopropylmalate dehydratase: FVEG_04144.
  (2R,3S)-3-Isopropylmalate => 4-Methyl-2-oxopentanoate. (2R,3S)-3-Isopropylmalate + NAD+ <=> 4-Methyl-2-oxopentanoate + CO2 + NADH + H+ (R10052, EC 1.1.1.85). Catalysed by 3-isopropylmalate dehydrogenase: FVEG_04748, FVEG_10511.
  L-Aspartate <=> Oxaloacetate. L-Aspartate + 2-Oxoglutarate <=> Oxaloacetate + L-Glutamate (R00355, EC 2.6.1.1). Catalysed by aspartate aminotransferase, cytoplasmic: FVEG_06348, FVEG_12365; aspartate aminotransferase, mitochondrial: FVEG_11407.
  L-Aspartate => L-Asparagine. ATP + L-Aspartate + L-Glutamine + H2O <=> AMP + Diphosphate + L-Asparagine + L-Glutamate (R00578, EC 6.3.5.4). Catalysed by asparagine synthase (glutamine-hydrolysing): FVEG_02650.
  L-Glutamate => L-Glutamine. ATP + L-Glutamate + Ammonia <=> ADP + Orthophosphate + L-Glutamine (R00253, EC 6.3.1.2). Catalysed by glutamine synthetase: FVEG_00192, FVEG_02951.
  L-Threonine <=> Glycine. L-Threonine <=> Glycine + Acetaldehyde (R00751, EC 4.1.2.48). Catalysed by threonine aldolase: FVEG_04256, FVEG_06864, FVEG_10108.
  Glycine <=> L-Serine. 5,10-Methylenetetrahydrofolate + Glycine + H2O <=> Tetrahydrofolate + L-Serine (R00945, EC 2.1.2.1). Catalysed by glycine hydroxymethyltransferase: FVEG_02339, FVEG_02585, FVEG_04963.
  L-Serine => Pyruvate. L-Serine <=> Pyruvate + Ammonia (R00220, EC 4.3.1.17, 4.3.1.19). Catalysed by threonine dehydratase: FVEG_00354, FVEG_02842, FVEG_10537; L-serine/L-threonine ammonia-lyase: FVEG_08001.
  L-2-Aminoadipate => L-2-Aminoadipate 6-semialdehyde. L-2-Aminoadipate 6-semialdehyde + NADP+ + AMP + Diphosphate <=> L-2-Aminoadipate + NADPH + H+ + ATP (R11679, EC 1.2.1.95). Catalysed by L-2-aminoadipate reductase: FVEG_08245.
  2-Oxoglutarate <=> L-Glutamate. L-Alanine + 2-Oxoglutarate <=> Pyruvate + L-Glutamate (R00258, EC 2.6.1.2). Catalysed by alanine transaminase: FVEG_02112.
  (S)-1-Pyrroline-5-carboxylate => L-Proline. L-Proline + NAD+ <=> (S)-1-Pyrroline-5-carboxylate + NADH + H+ (R01248, EC 1.5.1.2). Catalysed by pyrroline-5-carboxylate reductase: FVEG_05327, FVEG_10079, FVEG_10724.
  O-Phospho-L-serine => L-Cysteine. O-Phospho-L-serine + Hydrogen sulfide <=> L-Cysteine + Orthophosphate (R07274, EC 2.5.1.47). Catalysed by cysteine synthase: FVEG_00677, FVEG_05291.
  L-Histidinol => L-Histidine. L-Histidinol + 2 NAD+ + H2O <=> L-Histidine + 2 NADH + 2 H+ (R01158, EC 1.1.1.23). Catalysed by phosphoribosyl-ATP pyrophosphohydrolase / phosphoribosyl-AMP cyclohydrolase / histidinol dehydrogenase: FVEG_00622.
  L-Leucine <=> 4-Methyl-2-oxopentanoate. L-Leucine + 2-Oxoglutarate <=> 4-Methyl-2-oxopentanoate + L-Glutamate (R01090, EC 2.6.1.42). Catalysed by branched-chain amino acid aminotransferase: FVEG_00090, FVEG_04061, FVEG_05974, FVEG_10560, FVEG_11096.

Other genes on the map
  FVEG_09511: glutamate synthase [NADPH] [K00264; EC 1.4.1.14]

Modules complete in this genome
  Valine/isoleucine biosynthesis, pyruvate => valine / 2-oxobutanoate => isoleucine (M00019)
  Serine biosynthesis, glycerate-3P => serine (M00020)
  Shikimate pathway, phosphoenolpyruvate + erythrose-4P => chorismate (M00022)
  Tryptophan biosynthesis, chorismate => tryptophan (M00023)
  Phenylalanine biosynthesis, chorismate => phenylpyruvate => phenylalanine (M00024)
  Tyrosine biosynthesis, chorismate => HPP => tyrosine (M00025)
  Histidine biosynthesis, PRPP => histidine (M00026)
  Lysine biosynthesis, AAA pathway, 2-oxoglutarate => 2-aminoadipate => lysine (M00030)
  Cysteine biosynthesis, homocysteine + serine => cysteine (M00338)
  Citrate cycle, first carbon oxidation, oxaloacetate => 2-oxoglutarate (M00010)
  Glycolysis, core module involving three-carbon compounds (M00002)
  PRPP biosynthesis, ribose-5P => PRPP (M00005)
  Lysine biosynthesis, 2-oxoglutarate => 2-oxoadipate (M00433)
  Pentose phosphate pathway, non-oxidative phase, fructose-6P => ribose-5P (M00007)
  Proline biosynthesis, glutamate => proline (M00015)
  Methionine biosynthesis, aspartate => homoserine => methionine (M00017)
  Threonine biosynthesis, aspartate => homoserine => threonine (M00018)
  Isoleucine biosynthesis, threonine => 2-oxobutanoate => isoleucine (M00570)
  Leucine biosynthesis, 2-oxoisovalerate => 2-oxoisocaproate (M00432)
  Arginine biosynthesis, ornithine => arginine (M00844)
